One subsystem of AGORA2 Enterococcus faecalis SF24397, a genome-scale metabolic model of Enterococcus faecalis SF24397, version 2.01: 6 reactions and 8 genes.

reaction | equation | compartment | EC | gene rule | PMID
L-arabinitol:NADP oxidoreductase | L-arabinitol + NADP+ ⇌ L-arabinose + H+ + NADPH | cytosol | 1.1.1.21 | UCA_RS05430 or UCA_RS07965 | -
D-mannonate hydrolyase | D-Mannonate → 2-Dehydro-3-deoxy-D-gluconate + H2O | cytosol | 4.2.1.8 | UCA_RS16750 | -
2-dehydro-3-deoxygluconokinase | 2-Dehydro-3-deoxy-D-gluconate + ATP → 2-Dehydro-3-deoxy-D-gluconate 6-phosphate + ADP + H+ | cytosol | 2.7.1.178, 2.7.1.45 | UCA_RS04530 or UCA_RS12510 | -
L-ribulose-5-phosphate 3-epimerase | L-Ribulose 5-phosphate ⇌ L-Xylulose 5-phosphate | cytosol | 5.1.3.22, 5.-.-.- | 1158618.3.2886_38.peg | -
L-ribulose-phosphate 4-epimerase | L-Ribulose 5-phosphate ⇌ D-xylulose 5-phosphate(2-) | cytosol | 5.1.3.4 | UCA_RS07935 | -
xylose isomerase | aldehydo-D-xylose ⇌ D-xylulose | cytosol | 5.3.1.5 | UCA_RS05095 | -

Genes: UCA_RS05430, UCA_RS07965, UCA_RS04530, UCA_RS12510, UCA_RS16750, 1158618.3.2886_38.peg, UCA_RS07935, UCA_RS05095

Subsystem: Pentose and glucuronate interconversions